iBmic (maureencarey/paradigm): Pyruvate metabolism
Organism: an organism or community that the file does not name
8 reactions and 2 genes.
The model file names no subsystems; reactions are grouped by the subsystem or pathway that their identifiers have in BiGG, VMH, KEGG or MetaCyc, so a group may be only a fragment of its pathway.

1. Acetyl-CoA synthetase (ACS), EC 6.2.1.1
   Acetate + ATP + Coenzyme A -> Acetyl-CoA + AMP + Diphosphate  (cytoplasm)
   Rhea 23176, 23178; KEGG R00235; MetaNetX MNXR95413

2. (S)-Malate:(acceptor) oxidoreductase (DMALRED), EC 1.1.5.4
   Flavin adenine dinucleotide oxidized + L-Malate -> Flavin adenine dinucleotide reduced + Oxaloacetate  (cytoplasm)
   Genes: BMR1_02g00820 or BmR1_04g09695
   Rhea 31294, 31293; KEGG R01257; MetaNetX MNXR97508

3. Sodium transport out via ABC system (NAabcO), EC 3.6.3.7, 3.6.3.15
   ATP [cytoplasm] + H2O [cytoplasm] + Sodium [cytoplasm] -> ADP [cytoplasm] + H+ [cytoplasm] + Sodium [extracellular] + Phosphate [cytoplasm]
   Rhea 14633, 14636; MetaNetX MNXR101802

4. L LACD (L_LACD)
   2 Ferricytochrome c C42H52FeN8O6S2 + L-Lactate -> 2 Ferrocytochrome c + Pyruvate  (cytoplasm)
   MetaNetX MNXR101095

5. Pyruvate flavodoxin oxidoreductase (PFOR), EC 1.2.7.1, 1.2.7.-
   Coenzyme A + Flavodoxin (oxidized) - obsolete + H+ + Pyruvate -> Acetyl-CoA + CO2 + Flavodoxin (reduced) - obsolete  (cytoplasm)
   KEGG R10866; MetaNetX MNXR102515

6. D-lactate dehydrogenase (cytochrome) (D_LACDHmc)
   2 Ferricytochrome c C42H52FeN8O6S2 + D-Lactate -> 2 Ferrocytochrome c + 2 H+ + Pyruvate  (cytoplasm)
   MetaNetX MNXR97836

7. L-lactate dehydrogenase (cytochrome) (LLDH_ferr_mc)
   2 Ferricytochrome c C42H52FeN8O6S2 + L-Lactate -> 2 Ferrocytochrome c + 2 H+ + Pyruvate  (cytoplasm)
   MetaNetX MNXR101095

8. D lactate dehydrogenase  mitochondrial (D_LACDmc)
   2 Ferricytochrome c C42H52FeN8O6S2 + D-Lactate -> 2 Ferrocytochrome c + Pyruvate  (cytoplasm)
   MetaNetX MNXR97836